# Ether lipid metabolism - Serratia sp. FGI94
KEGG pathway smaf00565
Organism: Serratia sp. FGI94 (Prokaryotes > Bacteria > Enterobacteria > Serratia)
Projected from a reference pathway through KEGG orthologs, so not all of it need apply to this organism.
Class: Metabolism > Lipid metabolism

Reactions:
* O-1-Alk-1-enyl-2-acyl-sn-glycero-3-phosphoethanolamine => 1-(1-Alkenyl)-sn-glycero-3-phosphoethanolamine. O-1-Alk-1-enyl-2-acyl-sn-glycero-3-phosphoethanolamine + H2O <=> 1-(1-Alkenyl)-sn-glycero-3-phosphoethanolamine + Carboxylate (R07379, EC 3.1.1.4). Catalysed by phospholipase A1/A2: D781_0166.
* O-1-Alk-1-enyl-2-acyl-sn-glycero-3-phosphoethanolamine => 1-Alkenyl-2-acylglycerol. O-1-Alk-1-enyl-2-acyl-sn-glycero-3-phosphoethanolamine + H2O <=> 1-Alkenyl-2-acylglycerol + Ethanolamine phosphate (R07381, EC 3.1.4.3). Catalysed by phospholipase C: D781_3962.
* 1-Radyl-2-acyl-sn-glycero-3-phosphocholine => 1-Organyl-2-lyso-sn-glycero-3-phosphocholine. 1-Radyl-2-acyl-sn-glycero-3-phosphocholine + H2O <=> 1-Organyl-2-lyso-sn-glycero-3-phosphocholine + Carboxylate (R07387, EC 3.1.1.4). Catalysed by phospholipase A1/A2: D781_0166.
